1432_or_mb1_mdr_rdr_dp_mb2_lib_bz_fix (JorgeAEP/JorgeEspejel_MasterThesis): Fatty acid activation
Organism: an organism or community that the file does not name
7 reactions and 3 genes.
The model file names no subsystems; reactions are grouped by the subsystem or pathway that their identifiers have in BiGG, VMH, KEGG or MetaCyc, so a group may be only a fragment of its pathway.

reaction | equation | compartment | EC | gene rule | PMID
FACOAL160: Fatty acid  CoA ligase  hexadecanoate | ATP + CoA + Hexadecanoate (n-C16:0) -> AMP + Palmitoyl-CoA (n-C16:0CoA) + Diphosphate | cytosol | 6.2.1.3 | KOCFGI_00241 or KOCFGI_02641 or KOCFGI_03670 | -
FACOAL161: Fatty acid  CoA ligase  hexadecenoate | ATP + CoA + Hexadecenoate (n-C16:1) -> AMP + Hexadecenoyl-CoA (n-C16:1CoA) + Diphosphate | cytosol | - | KOCFGI_00241 or KOCFGI_02641 or KOCFGI_03670 | -
FACOAL180: Fatty acid  CoA ligase  octadecanoate | ATP + CoA + Octadecanoate (n-C18:0) -> AMP + Diphosphate + Stearoyl-CoA (n-C18:0CoA) | cytosol | 6.2.1.3 | KOCFGI_03670 | -
FACOAL181: Fatty acid  CoA ligase  octadecenoate | ATP + CoA + Octadecenoate (n-C18:1) -> AMP + Octadecenoyl-CoA (n-C18:1CoA) + Diphosphate | cytosol | - | KOCFGI_00241 or KOCFGI_02641 or KOCFGI_03670 | -
FACOAL1812: Fatty-acid--CoA ligase | ATP + CoA + Vaccenic acid -> AMP + Diphosphate + Vaccenyl coenzyme A | cytosol | - | KOCFGI_03670 | -
FACOAL1821: Linoleic acid:CoA ligase (AMP-forming) | ATP + CoA + Linoleic acid (all cis C18:2) n-6 -> AMP + Linoleic coenzyme A + Diphosphate | cytosol | 6.2.1.3 | KOCFGI_03670 | -
FACOAL80: Fatty-acid--CoA ligase (octanoate) | ATP + CoA + Octanoate (n-C8:0) -> AMP + Octanoyl-CoA (n-C8:0CoA) + Diphosphate | cytosol | 6.2.1.3 | KOCFGI_03670 | -